Cardiolipin Biosynthesis CL(i-15:0/16:0/i-19:0/i-19:0) (SMP0688446)

Organism: Rattus norvegicus
Category: Metabolite Pathway / Metabolic
Propagated by homology from SMP0236110

Summary:
Cardiolipin (CL) is an important component of the inner mitochondrial membrane where it constitutes about 20% of the total lipid composition. It is essential for the optimal function of numerous enzymes that are involved in mitochondrial energy metabolism (Wikipedia). Cardiolipin biosynthesis occurs mainly in the mitochondria, but there also exists an alternative synthesis route for CDP-diacylglycerol that takes place in the endoplasmic reticulum. This second route may supplement this pathway. All membrane-localized enzymes are coloured dark green in the image. First, dihydroxyacetone phosphate (or glycerone phosphate) from glycolysis is used by the cytosolic enzyme glycerol-3-phosphate dehydrogenase [NAD(+)] to synthesize sn-glycerol 3-phosphate. Second, the mitochondrial outer membrane enzyme glycerol-3-phosphate acyltransferase esterifies an acyl-group to the sn-1 position of sn-glycerol 3-phosphate to form 1-acyl-sn-glycerol 3-phosphate (lysophosphatidic acid or LPA). Third, the enzyme 1-acyl-sn-glycerol-3-phosphate acyltransferase converts LPA into phosphatidic acid (PA or 1,2-diacyl-sn-glycerol 3-phosphate) by esterifying an acyl-group to the sn-2 position of the glycerol backbone. PA is then transferred to the inner mitochondrial membrane to continue cardiolipin synthesis. Fourth, magnesium-dependent phosphatidate cytidylyltransferase catalyzes the conversion of PA into CDP-diacylglycerol. Fifth, CDP-diacylglycerol--glycerol-3-phosphate 3-phosphatidyltransferase synthesizes phosphatidylglycerophosphate (PGP). Sixth, phosphatidylglycerophosphatase and protein-tyrosine phosphatase dephosphorylates PGP to form phosphatidylglycerol (PG). Last, cardiolipin synthase catalyzes the synthesis of cardiolipin by transferring a phosphatidyl group from a second CDP-diacylglycerol to PG. It requires a divalent metal cation cofactor.

References:
PMID 15057822, PMID 22673903, PMID 15489334, PMID 15632090